One subsystem of AGORA2 Cutibacterium acnes HL087PA2, a genome-scale metabolic model of Cutibacterium acnes HL087PA2, version 2.01: 5 reactions and 24 genes.

1. Propanoate:CoA ligase (AMP-forming) irreversible
   ATP + H+ + Propionate -> Propinol adenylate + Diphosphate  (cytosol)
   Genes: HMPREF9580_RS05830 or HMPREF9580_RS05835 or HMPREF9580_RS12180

2. Propinol Adenylate:Coa Ligase (AMP-Forming) Ec:6.2.1.17 Ec:6.2.1.1
   Propinol adenylate + CoA <-> AMP + H+ + Propanoyl-CoA  (cytosol)
   Genes: HMPREF9580_RS05830 or HMPREF9580_RS05835 or HMPREF9580_RS12180

3. ATP:(R)-Glycerate 3-Phosphotransferase Ec:2.7.1.31
   ATP + D-glycerate -> 3-Phospho-D-glycerate + ADP + H+  (cytosol)
   Genes: (HMPREF9580_RS06025 or HMPREF9580_RS04930 or HMPREF9580_RS12330 or HMPREF9580_RS06015 or HMPREF9580_RS10130 or HMPREF9580_RS12795 or HMPREF9580_RS03915 or HMPREF9580_RS03740 or WP_073842130.1 or HMPREF9580_RS04220 or HMPREF9580_RS03305 or HMPREF9580_RS05725 or HMPREF9580_RS02840 or HMPREF9580_RS01850 or HMPREF9580_RS12670 or HMPREF9580_RS10325 or HMPREF9580_RS04890 or HMPREF9580_RS06060) or (WP_002524933.1 or HMPREF9580_RS04265)

4. Isocitrate:NADP+ Oxidoreductase (Decarboxylating) Ec:1.1.1.42
   Isocitrate + NADP+ <-> oxalatosuccinate(3-) + H+ + NADPH  (cytosol)
   Genes: HMPREF9580_RS11030

5. Oxalosuccinate:NADP+ Oxidoreductase (Decarboxylating) Ec:1.1.1.42
   oxalatosuccinate(3-) + H+ -> 2-Oxoglutarate + CO2  (cytosol)
   Genes: HMPREF9580_RS11030

Genes: HMPREF9580_RS11030, HMPREF9580_RS05830, HMPREF9580_RS05835, HMPREF9580_RS12180, HMPREF9580_RS06025, HMPREF9580_RS04930, HMPREF9580_RS12330, HMPREF9580_RS06015, HMPREF9580_RS10130, HMPREF9580_RS12795, HMPREF9580_RS03915, HMPREF9580_RS03740, WP_073842130.1, HMPREF9580_RS04220, HMPREF9580_RS03305, HMPREF9580_RS05725, HMPREF9580_RS02840, HMPREF9580_RS01850, HMPREF9580_RS12670, HMPREF9580_RS10325, HMPREF9580_RS04890, HMPREF9580_RS06060, WP_002524933.1, HMPREF9580_RS04265

Subsystem: Unassigned